One subsystem of iCHO_K1_published (KontoravdiLab/Bilevel-strain-design), a genome-scale metabolic model of an organism or community that the file does not name: 168 reactions and 3 genes.

reaction | equation | compartment | EC | gene rule | PMID
Malonyl-CoA Decarboxylase cytoplasmic | H+ + Malonyl-CoA → Acetyl-CoA + CO2 | cytosol | 4.1.1.9 | 100759191 | -
transport of myristoyl carnitine into extra cellular space | tetradecanoyl carnitine [cytosol] → tetradecanoyl carnitine [extracellular space] | several | - | - | -
transport of lignocericyl coenzyme A from cytosol to peroxisome. | ATP(4-) [cytosol] + H2O [cytosol] + tetracosanoyl-CoA(4-) [cytosol] → ADP(3-) [cytosol] + H+ [cytosol] + tetracosanoyl-CoA(4-) [peroxisome] + phosphate [cytosol] | several | - | - | -
transport of 2-methylcrotonoyl-CoA into cytosol | 2-methylcrotonoyl-CoA(4-) [mitochondria] ⇌ 2-methylcrotonoyl-CoA(4-) [cytosol] | several | - | - | -
production of tiglylcarnitine | 2-methylcrotonoyl-CoA(4-) + L-Carnitine ⇌ tiglyl carnitine; (E)-2-methylbut-2-enoyl carnitin + CoA | cytosol | - | - | -
transport of tiglyl carnitine into the extra cellular fluid | tiglyl carnitine; (E)-2-methylbut-2-enoyl carnitin [cytosol] → tiglyl carnitine; (E)-2-methylbut-2-enoyl carnitin [extracellular space] | several | - | - | -
transport of (R)-3-hydroxybutanoyl-CoA into cytosol | (R)-3-hydroxybutanoyl-CoA(4-) [mitochondria] ⇌ (R)-3-hydroxybutanoyl-CoA(4-) [cytosol] | several | - | - | -
production of 3-hydroxybytyryl carnitinec | (R)-3-hydroxybutanoyl-CoA(4-) + L-Carnitine ⇌ 3-hydroxy butyryl carnitine + CoA | cytosol | - | - | -
transport of 3-hydroxy butyryl carnitine into extra cellular space | 3-hydroxy butyryl carnitine [cytosol] → 3-hydroxy butyryl carnitine [extracellular space] | several | - | - | -
transport of L-OH-Proline by the apical IMINO amino acid transporters in kidney and intestine | trans-4-hydroxy-L-proline [extracellular space] + Chloride [extracellular space] + 2 Sodium (1+) [extracellular space] → trans-4-hydroxy-L-proline [cytosol] + Chloride [cytosol] + 2 Sodium (1+) [cytosol] | several | - | - | -
transport of L-Cysteine into the cell coupled with co-transport with Sodium and counter transport with proton by SNAT5 transporter. | L-cysteine [extracellular space] + H+ [cytosol] + Sodium (1+) [extracellular space] ⇌ L-cysteine [cytosol] + H+ [extracellular space] + Sodium (1+) [cytosol] | several | - | - | -
transport of Glycine into the cell coupled with co-transport with Sodium and counter transport with proton by SNAT5 transporter. | Glycine [extracellular space] + H+ [cytosol] + Sodium (1+) [extracellular space] ⇌ Glycine [cytosol] + H+ [extracellular space] + Sodium (1+) [cytosol] | several | - | - | -
hydrolysis of glycylproline in the small intestine for cellular uptake | H2O + L-Prolinylglycine ⇌ Glycine + L-proline | cytosol | - | - | -
production of adipoyl carnitine | Adipoyl-CoA; 5-Carboxypentanoyl-CoA + L-Carnitine ⇌ adipoyl carnitine; 5-Carboxypentanoyl carnitine + CoA | peroxisome | - | - | -
transport of adipoyl carnitine into cytosol | adipoyl carnitine; 5-Carboxypentanoyl carnitine [peroxisome] ⇌ adipoyl carnitine; 5-Carboxypentanoyl carnitine [cytosol] | several | - | - | -
production of adipoylcarnitine | Adipoyl-CoA; 5-Carboxypentanoyl-CoA + L-Carnitine ⇌ adipoyl carnitine; 5-Carboxypentanoyl carnitine + CoA | cytosol | - | - | -
thioesterification of adipoyl coA for release into cytosol | Adipoyl-CoA; 5-Carboxypentanoyl-CoA + H2O → adipic acid; hexane-1,6-dioic acid + CoA + H+ | peroxisome | - | - | -
transport into cytosol (diffusion) | adipic acid; hexane-1,6-dioic acid [peroxisome] ⇌ adipic acid; hexane-1,6-dioic acid [cytosol] | several | - | - | -
activation of adipic acid for formation of adipoyl carnitine | adipic acid; hexane-1,6-dioic acid + ATP(4-) + CoA → Adipoyl-CoA; 5-Carboxypentanoyl-CoA + AMP(2-) + Diphosphate(3-) | cytosol | - | - | -
transport of Alanylalanine by the apical PEPT1 amino acid transporters across the brush border cells of the enterocytes of the intestine and renal cells | D-Alanyl-D-alanine [extracellular space] + H+ [extracellular space] → D-Alanyl-D-alanine [cytosol] + H+ [cytosol] | several | - | - | -
Hydrolysis of Alanylalanine | D-Alanyl-D-alanine + H2O → 2 L-alanine | cytosol | - | - | -
transport of L-Cystine into the cell in exchange for L-Alanine by b0,+AT transporter at the apical surfaces of the membranes of small intestine and renal cells. | L-cystine [extracellular space] + L-alanine [cytosol] → L-cystine [cytosol] + L-alanine [extracellular space] | several | - | - | -
transport of L-Alanine into the intestinal cells by ATB0 transporter | L-alanine [extracellular space] + Chloride [extracellular space] + 2 Sodium (1+) [extracellular space] → L-alanine [cytosol] + Chloride [cytosol] + 2 Sodium (1+) [cytosol] | several | - | - | -
transport of L-Ornithine into the cell in exchange for L-Alanine by b0,+AT transporter at the apical surfaces of the membranes of small intestine and renal cells. | L-alanine [cytosol] + Ornithine [extracellular space] → L-alanine [extracellular space] + Ornithine [cytosol] | several | - | - | -
transport of Alanine by y+LAT1 or y+LAT2 with co-transporter of h in small intestine and kidney | L-alanine [extracellular space] + L-argininium(1+) [cytosol] + H+ [extracellular space] → L-alanine [cytosol] + L-argininium(1+) [extracellular space] + H+ [cytosol] | several | - | - | -
transport of L-Arginine into the intestinal cells by ATB0 transporter | L-argininium(1+) [extracellular space] + Chloride [extracellular space] + 2 Sodium (1+) [extracellular space] → L-argininium(1+) [cytosol] + Chloride [cytosol] + 2 Sodium (1+) [cytosol] | several | - | - | -
transport of Glutamine by y+LAT1 or y+LAT2 with co-transporter of h in small intestine and kidney | L-argininium(1+) [cytosol] + L-glutamine [extracellular space] + H+ [extracellular space] → L-argininium(1+) [extracellular space] + L-glutamine [cytosol] + H+ [cytosol] | several | - | - | -
Transport of L-Histidine by y+LAT1 or y+LAT2 transporters in small intestine and kidney | L-argininium(1+) [cytosol] + L-histidine [extracellular space] + Sodium (1+) [extracellular space] → L-argininium(1+) [extracellular space] + L-histidine [cytosol] + Sodium (1+) [cytosol] | several | - | - | -
Transport of Histidine by y+LAT1 or y+LAT2 with co-transporter of h in small intestine and kidney | L-argininium(1+) [cytosol] + H+ [extracellular space] + L-histidine [extracellular space] → L-argininium(1+) [extracellular space] + H+ [cytosol] + L-histidine [cytosol] | several | - | - | -
transport of Leucine by y+LAT1 or y+LAT2 with co-transporter of h in small intestine and kidney | L-argininium(1+) [cytosol] + H+ [extracellular space] + L-leucine [extracellular space] → L-argininium(1+) [extracellular space] + H+ [cytosol] + L-leucine [cytosol] | several | - | - | -
transport of 3,4-Dihydroxy-L-phenylalanine by LAT1 in association with 4F2hc, across the apical surface of the memebranes. | L-dopa [extracellular space] + L-leucine [cytosol] → L-dopa [cytosol] + L-leucine [extracellular space] | several | - | - | -
Transport of L-Leucine into the intestinal cells by ATB0 transporter | Chloride [extracellular space] + L-leucine [extracellular space] + 2 Sodium (1+) [extracellular space] → Chloride [cytosol] + L-leucine [cytosol] + 2 Sodium (1+) [cytosol] | several | - | - | -
transport of L-Cystine into the cell in exchange for L-Leucine by b0,+AT transporter at the apical surfaces of the membranes of small intestine and renal cells. | L-cystine [extracellular space] + L-leucine [cytosol] → L-cystine [cytosol] + L-leucine [extracellular space] | several | - | - | -
hydrolysis of Leucylleucine in the small intestine for cellular uptake | H2O + Leucylleucine ⇌ 2 L-leucine | cytosol | 3.4.13 | - | -
transport of L-Ornithine into the cell in exchange for L-Leucine by b0,+AT transporter at the apical surfaces of the membranes of small intestine and renal cells. | L-leucine [cytosol] + Ornithine [extracellular space] → L-leucine [extracellular space] + Ornithine [cytosol] | several | - | - | -
transport of Methionine by y+LAT1 or y+LAT2 with co-transporter of h in small intestine and kidney | L-argininium(1+) [cytosol] + H+ [extracellular space] + L-methionine [extracellular space] → L-argininium(1+) [extracellular space] + H+ [cytosol] + L-methionine [cytosol] | several | - | - | -
transport of Phenylalanine by y+LAT1 or y+LAT2 with co-transporter of h in small intestine and kidney | L-argininium(1+) [cytosol] + H+ [extracellular space] + L-phenylalanine [extracellular space] → L-argininium(1+) [extracellular space] + H+ [cytosol] + L-phenylalanine [cytosol] | several | - | - | -
Uptake of arachidate by the enterocytes | arachidate [extracellular space] + ATP(4-) [cytosol] + CoA [cytosol] → AMP(2-) [cytosol] + arachidyl coenzyme A [cytosol] + Diphosphate(3-) [cytosol] | several | - | - | -
transport of L-Ascorbate by SVCT1 or SVCT2 transporter | L-ascorbate [extracellular space] + ATP(4-) [cytosol] + H2O [cytosol] + 2 Sodium (1+) [extracellular space] → ADP(3-) [cytosol] + L-ascorbate [cytosol] + H+ [cytosol] + 2 Sodium (1+) [cytosol] + phosphate [cytosol] | several | - | - | -
transport of L-Asparagine into the intestinal cells by ATB0 transporter | L-asparagine [extracellular space] + Chloride [extracellular space] + 2 Sodium (1+) [extracellular space] → L-asparagine [cytosol] + Chloride [cytosol] + 2 Sodium (1+) [cytosol] | several | - | - | -
transport of beta alanine into the intestinal cells by beta transport system | beta-alanine [extracellular space] + Chloride [extracellular space] + 2 Sodium (1+) [extracellular space] → beta-alanine [cytosol] + Chloride [cytosol] + 2 Sodium (1+) [cytosol] | several | - | - | -
transport of beta alanine by PAT1 in renal and intestinal cells | beta-alanine [extracellular space] + H+ [extracellular space] → beta-alanine [cytosol] + H+ [cytosol] | several | - | - | -
binding of betaglucans with glycocholate in the intestinal lumen, reducing serum cholsterol levels. | beta-glucans + glycocholic acid → beta glucan-glycocholate complex | extracellular space | - | - | -
binding of betaglucans with taurocholate in the intestinal lumen, reducing serum cholsterol levels. | beta-glucans + taurocholic acid → beta glucan-taurocholic acid complex | extracellular space | - | - | -
binding of betaglucans with taurodeoxycholate in the intestinal lumen, reducing serum cholsterol levels. | beta-glucans + taurodeoxycholate → beta glucan-taurodeoxycholic acid complex | extracellular space | - | - | -
release of biotin across the basolatral membrane | Biotin [cytosol] → Biotin [extracellular space] | several | - | - | -
transport of acetylcarnitine from peroxisomes to cytosol | O-acetylcarnitine [peroxisome] ⇌ O-acetylcarnitine [cytosol] | several | - | - | -
production of propionylcarnitine | L-Carnitine + Propanoyl-CoA ⇌ CoA + propionyl-carnitine | cytosol | - | - | -
production of butyrylcarnitine | Butanoyl-CoA + L-Carnitine ⇌ butyryl carnitine + CoA | cytosol | - | - | -
transport of butyryl carnitine into the extra cellular space | butyryl carnitine [cytosol] → butyryl carnitine [extracellular space] | several | - | - | -
transport of bytyrylcarnitine into mitochondrial matrix | butyryl carnitine [cytosol] → butyryl carnitine [mitochondria] | several | - | - | -
transport of butyryl carnitine in the mitochondrial matrix for final hydrolysis | butyryl carnitine + CoA → Butanoyl-CoA + L-Carnitine | mitochondria | - | 100766757 | -
production of octanoylcarnitine | L-Carnitine + Octanoyl-CoA (n-C8:0CoA) ⇌ octanoyl carnitine + CoA | cytosol | - | - | -
transport of octanoyl carnitine into the extra cellular space | octanoyl carnitine [cytosol] → octanoyl carnitine [extracellular space] | several | - | - | -
transport of dimethylnonanoylcarnitine from peroxisomes to cytosol | 4,8-dimethylnonanoyl carnitine [peroxisome] → 4,8-dimethylnonanoyl carnitine [cytosol] | several | - | - | -
transport of L-Carnosine by the apical PEPT1 amino acid transporters across the brush border cells of the enterocytes of the intestine and renal cells | carnosine [extracellular space] + H+ [extracellular space] → carnosine [cytosol] + H+ [cytosol] | several | - | - | -
CHOLESTTDe vesicular transport | cholesterol [cytosol] ⇌ cholesterol [extracellular space] | several | - | - | -
transport of L-Cysteine into the intestinal cells by ATB0 transporter | Chloride [extracellular space] + L-cysteine [extracellular space] + 2 Sodium (1+) [extracellular space] → Chloride [cytosol] + L-cysteine [cytosol] + 2 Sodium (1+) [cytosol] | several | - | - | -
transport of Decanoate (n-C10:0) into the cell by diffusion | Decanoate (n-C10:0) [extracellular space] ⇌ Decanoate (n-C10:0) [cytosol] | several | - | - | -
transport of Decanoate (n-C10:0) into the E.R. by diffusion | Decanoate (n-C10:0) [cytosol] ⇌ Decanoate (n-C10:0) [endoplasmic reticulum] | several | - | - | -
fatty acid omega oxidation(MC10-->w-OHMC10)er | Decanoate (n-C10:0) + H+ + NADPH(-4) + O2 → H2O + NADP(-3) + w-hydroxydecanoicacid | endoplasmic reticulum | - | - | -
transport of w-hydroxydecanoic acid by diffusion | w-hydroxydecanoicacid [endoplasmic reticulum] ⇌ w-hydroxydecanoicacid [cytosol] | several | - | - | -
fatty acid omega oxidation(w-OHMC10-->DC10)c | H2O + 2 NAD(1-) + w-hydroxydecanoicacid → 3 H+ + 2 NADH(2-) + sebacicacid | cytosol | - | - | -
activation of sebacic acidd | ATP(4-) + CoA + sebacicacid → AMP(2-) + Diphosphate(3-) + sebacoylcoa | cytosol | - | - | -
production of sebacoylcarnitine | L-Carnitine + sebacoylcoa ⇌ sebacoyl carnitine; decanedioyl carnitin + CoA | cytosol | - | - | -
transport of sebacoyl carnitine into cytosol | sebacoyl carnitine; decanedioyl carnitin [peroxisome] ⇌ sebacoyl carnitine; decanedioyl carnitin [cytosol] | several | - | - | -
transport of sebacoyl carnitine into extra cellular space | sebacoyl carnitine; decanedioyl carnitin [cytosol] → sebacoyl carnitine; decanedioyl carnitin [extracellular space] | several | - | - | -
transport of sebacic acid into cytosol (diffusion) | sebacicacid [peroxisome] ⇌ sebacicacid [cytosol] | several | - | - | -
transport of docosapentenoylcoa into peroxisomes. | ATP(4-) [cytosol] + docosa-4,7,10,13,16-pentaenoyl coenzyme A [cytosol] + H2O [cytosol] → ADP(3-) [cytosol] + docosa-4,7,10,13,16-pentaenoyl coenzyme A [peroxisome] + H+ [cytosol] + phosphate [cytosol] | several | - | - | -
activation of docosanoic acid for transport | ATP(4-) + CoA + Behenate, Docosanoate → AMP(2-) + docosanoyl-CoA + Diphosphate(3-) | cytosol | - | - | -
folate uptake into the enterocytes | Folate [extracellular space] + H+ [extracellular space] → Folate [cytosol] + H+ [cytosol] | several | - | 100757832 | -
transport of D-Galactose from extracellular space to cytosol of mucosal cells in small intestine | ATP(4-) [cytosol] + D-Galactose [extracellular space] + H2O [cytosol] + 2 Sodium (1+) [extracellular space] → ADP(3-) [cytosol] + D-Galactose [cytosol] + H+ [cytosol] + 2 Sodium (1+) [cytosol] + phosphate [cytosol] | several | - | - | -
transport of D-glucose from extracellular space to cytosol of mucosal cells in small intestine | ATP(4-) [cytosol] + D-glucose [extracellular space] + H2O [cytosol] + 2 Sodium (1+) [extracellular space] → ADP(3-) [cytosol] + D-glucose [cytosol] + H+ [cytosol] + 2 Sodium (1+) [cytosol] + phosphate [cytosol] | several | - | - | -
Transport of L-Glutamine into the intestinal cells by ATB0 transporter | Chloride [extracellular space] + L-glutamine [extracellular space] + 2 Sodium (1+) [extracellular space] → Chloride [cytosol] + L-glutamine [cytosol] + 2 Sodium (1+) [cytosol] | several | - | - | -
transport of Glycyl-glycine by the apical PEPT1 amino acid transporters across the brush border cells of the enterocytes of the intestine and renal cells | Glycyl-glycine [extracellular space] → Glycyl-glycine [cytosol] | several | - | - | -
hydrolysis of glycylycine for uptake | Glycyl-glycine + H2O → 2 Glycine | cytosol | - | - | -
transport of Glycylleucine by the apical PEPT1 amino acid transporters across the brush border cells of the enterocytes of the intestine and renal cells | Glycylleucine [extracellular space] + H+ [extracellular space] → Glycylleucine [cytosol] + H+ [cytosol] | several | - | - | -
hydrolysis of Glycylleucine in the small intestine for cellular uptake | Glycylleucine + H2O → Glycine + L-leucine | cytosol | 3.4.11.2 | - | -
transport of Glycylphenylalanine by the apical PEPT1 amino acid transporters across the brush border cells of the enterocytes of the intestine and renal cells | Glycylphenylalanine [extracellular space] + H+ [extracellular space] → Glycylphenylalanine [cytosol] + H+ [cytosol] | several | - | - | -
transport of Glycylproline by the apical PEPT1 amino acid transporters across the brush border cells of the enterocytes of the intestine and renal cells | Glycylproline [extracellular space] + H+ [extracellular space] → Glycylproline [cytosol] + H+ [cytosol] | several | - | - | -
hydrolysis of Prolylglycine in the small intestine for cellular uptake | Glycylproline + H2O → Glycine + L-proline | cytosol | 3.4.13.18 | - | -
Transport of Glycylsarcosine by the apical PEPT1 amino acid transporters across the brush border cells of the enterocytes of the intestine, renal cells and brain. | Glycylsarcosine [extracellular space] + H+ [extracellular space] → Glycylsarcosine [cytosol] + H+ [cytosol] | several | - | - | -
Hydrolysis of glycylsarcosine for uptake | Glycylsarcosine + H2O → Glycine + Sarcosine | cytosol | - | - | -
binding of guar gums with deoxyxholic acid in the intestinal lumen, reducing serum cholsterol levels. | deoxycholate + gums → guar gum-deoxyxholic acid complex | extracellular space | - | - | -
Binding of guar gums with glycocholate in the intestinal lumen, reducing serum cholsterol levels. | glycocholic acid + gums → guar gum-glycocholate complex | extracellular space | - | - | -
Binding of guar gums with taurocholate in the intestinal lumen, reducing serum cholsterol levels. | gums + taurocholic acid → guar gum-taurocholic acid complex | extracellular space | - | - | -
transport of (S)-3-Hydroxydodecanoyl-CoA from mitochondria into the cytosol | (S)-3-Hydroxydodecanoyl-CoA(4-) [mitochondria] ⇌ (S)-3-Hydroxydodecanoyl-CoA(4-) [cytosol] | several | - | - | -
production of 3-OHdodecanoylcarnitinec | (S)-3-Hydroxydodecanoyl-CoA(4-) + L-Carnitine ⇌ 3-hydroxydodecanoylcarnitine + CoA | cytosol | - | - | -
transport of 3-hydroxydodecanoyl carnitine into extra cellular space | 3-hydroxydodecanoylcarnitine [cytosol] → 3-hydroxydodecanoylcarnitine [extracellular space] | several | - | - | -
transport of 3-hydroxyhexadecanoylcoa from mitochondria into the cytosol | 3-hydroxyhexadecanoylcoa [mitochondria] ⇌ 3-hydroxyhexadecanoylcoa [cytosol] | several | - | - | -
production of 3-hydroxyhexadecanoylcarnitinec | 3-hydroxyhexadecanoylcoa + L-Carnitine ⇌ 3-hydroxyhexadecanoylcarnitine + CoA | cytosol | - | - | -
transport of 3-hydroxyhexadecanoyl carnitine into extra cellular space | 3-hydroxyhexadecanoylcarnitine [cytosol] → 3-hydroxyhexadecanoylcarnitine [extracellular space] | several | - | - | -
transport of (S)-3-Hydroxytetradecanoyl-CoA from mitochondria into the cytosol | (S)-3-Hydroxytetradecanoyl-CoA(4-) [mitochondria] ⇌ (S)-3-Hydroxytetradecanoyl-CoA(4-) [cytosol] | several | - | - | -
production of 3-hydroxytetradecanoylcarnitine | (S)-3-Hydroxytetradecanoyl-CoA(4-) + L-Carnitine ⇌ 3-hydroxy-tetradecanoyl carnitine + CoA | cytosol | - | - | -
transport of 3-hydroxy-tetradecanoyl carnitine into extra cellular space | 3-hydroxy-tetradecanoyl carnitine [cytosol] → 3-hydroxy-tetradecanoyl carnitine [extracellular space] | several | - | - | -
Transport of L-Isoleucine into the intestinal cells by ATB0 transporter | Chloride [extracellular space] + L-isoleucine [extracellular space] + 2 Sodium (1+) [extracellular space] → Chloride [cytosol] + L-isoleucine [cytosol] + 2 Sodium (1+) [cytosol] | several | - | - | -
transport of Isovaleryl-CoA from mitochondria into cytosol | Isovaleryl-CoA [mitochondria] → Isovaleryl-CoA [cytosol] | several | - | - | -
production of isovalerylcarnitine | L-Carnitine + Isovaleryl-CoA ⇌ CoA + isovaleryl carnitine | cytosol | - | - | -
transport of isovaleryl carnitine into the extra cellular space | isovaleryl carnitine [cytosol] → isovaleryl carnitine [extracellular space] | several | - | - | -
transport of Leucylglycine by the apical PEPT1 amino acid transporters across the brush border cells of the enterocytes of the intestine and renal cells | H+ [extracellular space] + Leucylglycine [extracellular space] → H+ [cytosol] + Leucylglycine [cytosol] | several | - | - | -
transport of Leucylleucine by the apical PEPT1 amino acid transporters across the brush border cells of the enterocytes of the intestine and renal cells | H+ [extracellular space] + Leucylleucine [extracellular space] → H+ [cytosol] + Leucylleucine [cytosol] | several | - | - | -
uptake of linoleic acid by the enterocytes | ATP(4-) [cytosol] + CoA [cytosol] + linoleate [extracellular space] → AMP(2-) [cytosol] + linoleic coenzyme A; 9-cis,12-cis-Linoleic CoA [cytosol] + Diphosphate(3-) [cytosol] | several | - | - | -
transport of L-Lysine into the intestinal cells by ATB0 transporter | Chloride [extracellular space] + L-lysinium(1+) [extracellular space] + 2 Sodium (1+) [extracellular space] → Chloride [cytosol] + L-lysinium(1+) [cytosol] + 2 Sodium (1+) [cytosol] | several | - | - | -
transport of L-Methionine into the intestinal cells by ATB0 transporter | Chloride [extracellular space] + L-methionine [extracellular space] + 2 Sodium (1+) [extracellular space] → Chloride [cytosol] + L-methionine [cytosol] + 2 Sodium (1+) [cytosol] | several | - | - | -
release of nicotinamide at the basolateral surface | Nicotinamide [cytosol] ⇌ Nicotinamide [extracellular space] | several | - | - | -
transport of nervonylcoa into peroxisomes | ATP(4-) [cytosol] + H2O [cytosol] + nervonyl CoA; (Z)-Tetracos-15-enoyl CoA [cytosol] → ADP(3-) [cytosol] + H+ [cytosol] + nervonyl CoA; (Z)-Tetracos-15-enoyl CoA [peroxisome] + phosphate [cytosol] | several | - | - | -
uptake of octadecanoate (n-C18:0) by the enterocytes | ATP(4-) [cytosol] + CoA [cytosol] + octadecanoate (n-C18:0) [extracellular space] → AMP(2-) [cytosol] + Diphosphate(3-) [cytosol] + Stearoyl-CoA (n-C18:0CoA) [cytosol] | several | 6.2.1.3 | - | -
transport of Stearoyl-CoA from cytosol to peroxisomes | ATP(4-) [cytosol] + H2O [cytosol] + Stearoyl-CoA (n-C18:0CoA) [cytosol] → ADP(3-) [cytosol] + H+ [cytosol] + phosphate [cytosol] + Stearoyl-CoA (n-C18:0CoA) [peroxisome] | several | - | - | -
Transport of octadecenoyl coA into the enterocytes | 2 octadecenoate (n-C18:1); cis-9-Octadecenoate [cytosol] ⇌ 2 octadecenoate (n-C18:1); cis-9-Octadecenoate [endoplasmic reticulum] | several | - | - | -
uptake of vaccenic acid by cells | ATP(4-) [cytosol] + CoA [cytosol] + trans-vaccenate [extracellular space] → AMP(2-) [cytosol] + Diphosphate(3-) [cytosol] + 11-octadecenoylcoa [cytosol] | several | - | - | -
uptake of octadecenoate by the enterocytes | ATP(4-) [cytosol] + CoA [cytosol] + octadecenoate (n-C18:1); cis-9-Octadecenoate [extracellular space] → AMP(2-) [cytosol] + 9-octadecenoyl-CoA; cis-9-Octadecenoyl-CoA [cytosol] + Diphosphate(3-) [cytosol] | several | - | - | -
uptake of Hexadecanoate by the enterocytes | ATP(4-) [cytosol] + CoA [cytosol] + Hexadecanoate (n-C16:0) [extracellular space] → AMP(2-) [cytosol] + Palmitoyl-CoA (n-C16:0CoA) [cytosol] + Diphosphate(3-) [cytosol] | several | 6.2.1.3 | - | -
transport of palmitoylcoa into peroxisomes | ATP(4-) [cytosol] + H2O [cytosol] + Palmitoyl-CoA (n-C16:0CoA) [cytosol] → ADP(3-) [cytosol] + H+ [cytosol] + phosphate [cytosol] + Palmitoyl-CoA (n-C16:0CoA) [peroxisome] | several | - | - | -
transport of palmitoyl coA into the enterocytes | Palmitoyl-CoA (n-C16:0CoA) [cytosol] ⇌ Palmitoyl-CoA (n-C16:0CoA) [endoplasmic reticulum] | several | - | - | -
PCHOLHSTDe | Phosphatidylcholine [cytosol] → Phosphatidylcholine [extracellular space] | several | - | - | -
binding of pectins with deoxycholic acid in the intestinal lumen, reducing serum cholsterol levels. | deoxycholate + H+ + pectins → pectin-deoxycholic acid complex | extracellular space | - | - | -
binding of pectins with glycocholate in the intestinal lumen, reducing serum cholsterol levels. | glycocholic acid + H+ + pectins → pectin-glycocholate complex | extracellular space | - | - | -
Binding of pectins with taurocholate in the intestinal lumen, reducing serum cholsterol levels. | H+ + pectins + taurocholic acid → pectin-taurocholic acid complex | extracellular space | - | - | -
transport of L-Phenylalanine into the intestinal cells by ATB0 transporter | Chloride [extracellular space] + 2 Sodium (1+) [extracellular space] + L-phenylalanine [extracellular space] → Chloride [cytosol] + 2 Sodium (1+) [cytosol] + L-phenylalanine [cytosol] | several | - | - | -
transport of pristanoylcoa from cytosol to peroxisomes. | ATP(4-) [cytosol] + H2O [cytosol] + Pristanoyl-CoA; 2,6,10,14-tetramethylpentadecanoyl-CoA [cytosol] → ADP(3-) [cytosol] + H+ [cytosol] + phosphate [cytosol] + Pristanoyl-CoA; 2,6,10,14-tetramethylpentadecanoyl-CoA [peroxisome] | several | - | - | -
transport of Prolylglycine by the apical PEPT1 amino acid transporters across the brush border cells of the enterocytes of the intestine and renal cells | H+ [extracellular space] + L-Prolinylglycine [extracellular space] → H+ [cytosol] + L-Prolinylglycine [cytosol] | several | - | - | -
transport of L-Proline by the apical IMINO amino acid transporters in kidney and intestine | Chloride [extracellular space] + 2 Sodium (1+) [extracellular space] + L-proline [extracellular space] → Chloride [cytosol] + 2 Sodium (1+) [cytosol] + L-proline [cytosol] | several | - | - | -
binding of psyllium with glycocholate in the intestinal lumen, reducing serum cholsterol levels. | glycocholic acid + psyllium → psillium-glycocholic acid complex | extracellular space | - | - | -
binding of psyllium with taurocholate in the intestinal lumen, reducing serum cholsterol levels. | psyllium + taurocholic acid → psyllium-taurocholic acid complex | extracellular space | - | - | -
binding of psyllium with taurodeoxycholate in the intestinal lumen, reducing serum cholsterol levels. | psyllium + taurodeoxycholate → psyllium-taurodeoxycholic acid complex | extracellular space | - | - | -
release of riboflavin into the portal blood. | ATP(4-) [cytosol] + H2O [cytosol] + Riboflavin [cytosol] → ADP(3-) [cytosol] + H+ [cytosol] + phosphate [cytosol] + Riboflavin [extracellular space] | several | - | - | -
uptake of Rtotal2 by enterocytes | R total 2 position [extracellular space] + ATP(4-) [cytosol] + CoA [cytosol] → R total 2 coenzyme A [cytosol] + AMP(2-) [cytosol] + Diphosphate(3-) [cytosol] | several | - | - | -
uptake of Rtotal3 by enterocytes | R total 3 position [extracellular space] + ATP(4-) [cytosol] + CoA [cytosol] → R total 3 Coenzyme A [cytosol] + AMP(2-) [cytosol] + Diphosphate(3-) [cytosol] | several | - | - | -
uptake of Rtotal by enterocytes | R total [extracellular space] + ATP(4-) [cytosol] + CoA [cytosol] → R total Coenzyme A [cytosol] + AMP(2-) [cytosol] + Diphosphate(3-) [cytosol] | several | - | - | -
thioesterification of suberyl coa for release into cytosol | H2O + Suberyl-CoA; octadioyl-CoA → CoA + H+ + suberic acid | peroxisome | - | - | -
transport of suberic acid into cytosol (diffusion) | suberic acid [peroxisome] ⇌ suberic acid [cytosol] | several | - | - | -
activation of suberic acid for formation of suberyl carnitine | ATP(4-) + CoA + suberic acid → AMP(2-) + Diphosphate(3-) + Suberyl-CoA; octadioyl-CoA | cytosol | - | - | -
production of suberylcarnitine | L-Carnitine + Suberyl-CoA; octadioyl-CoA ⇌ suberyl carnitine; octanedioyl carnitine + CoA | cytosol | - | - | -
transport of suberyl carnitine into cytosol | suberyl carnitine; octanedioyl carnitine [peroxisome] ⇌ suberyl carnitine; octanedioyl carnitine [cytosol] | several | - | - | -
transport of phytanoylcoa from cytosol to peroxisomes. | ATP(4-) [cytosol] + H2O [cytosol] + phytanoyl-CoA(4-) [cytosol] → ADP(3-) [cytosol] + H+ [cytosol] + phytanoyl-CoA(4-) [peroxisome] + phosphate [cytosol] | several | - | - | -
production of sebacoyl carnitine | L-Carnitine + sebacoylcoa ⇌ sebacoyl carnitine; decanedioyl carnitin + CoA | peroxisome | - | - | -
thioesterification of sebacoylcoa for release into cytosol | H2O + sebacoylcoa → CoA + H+ + sebacicacid | peroxisome | - | - | -
transport of L-Serine into the intestinal cells by ATB0 transporter | Chloride [extracellular space] + 2 Sodium (1+) [extracellular space] + L-serine [extracellular space] → Chloride [cytosol] + 2 Sodium (1+) [cytosol] + L-serine [cytosol] | several | - | - | -
production of suberyl carnitine | L-Carnitine + Suberyl-CoA; octadioyl-CoA ⇌ suberyl carnitine; octanedioyl carnitine + CoA | peroxisome | - | - | -
transport of taurine into the intestinal cells by PAT1 | H+ [extracellular space] + Taurine; 2-aminoethanesulfonic acid [extracellular space] → H+ [cytosol] + Taurine; 2-aminoethanesulfonic acid [cytosol] | several | - | - | -
thiamine exit from the neterocytes | ATP(4-) [cytosol] + H2O [cytosol] + Thiamin [cytosol] → ADP(3-) [cytosol] + H+ [cytosol] + phosphate [cytosol] + Thiamin [extracellular space] | several | - | - | -
Transport of L-Threonine into the intestinal cells by ATB0 transporter | Chloride [extracellular space] + 2 Sodium (1+) [extracellular space] + L-threonine [extracellular space] → Chloride [cytosol] + 2 Sodium (1+) [cytosol] + L-threonine [cytosol] | several | - | - | -
THR3D | NAD(1-) + L-threonine → L-2-amino-3-oxobutanoic acid + H+ + NADH(2-) | cytosol | - | - | -
2AOBUTtm | L-2-amino-3-oxobutanoic acid [cytosol] ⇌ L-2-amino-3-oxobutanoic acid [mitochondria] | several | - | - | -
transport of L-Tryptophan into the intestinal cells by ATB0 transporter | Chloride [extracellular space] + 2 Sodium (1+) [extracellular space] + L-tryptophan [extracellular space] → Chloride [cytosol] + 2 Sodium (1+) [cytosol] + L-tryptophan [cytosol] | several | - | - | -
uptake of uptake of Hexadecanoate by the enterocytes by the enterocytes | ATP(4-) [cytosol] + CoA [cytosol] + tetradecanoate (n-C14:0) [extracellular space] → AMP(2-) [cytosol] + Diphosphate(3-) [cytosol] + Tetradecanoyl-CoA (n-C14:0CoA) [cytosol] | several | - | - | -
transport of L-Tyrosine into the intestinal cells by ATB0 transporter | Chloride [extracellular space] + 2 Sodium (1+) [extracellular space] + L-tyrosine [extracellular space] → Chloride [cytosol] + 2 Sodium (1+) [cytosol] + L-tyrosine [cytosol] | several | - | - | -
transport of L-Valine into the intestinal cells by ATB0 transporter | Chloride [extracellular space] + 2 Sodium (1+) [extracellular space] + L-valine [extracellular space] → Chloride [cytosol] + 2 Sodium (1+) [cytosol] + L-valine [cytosol] | several | - | - | -
efflux of alpha-Tocopherol into the lyphatics in chylomicrons | ATP(4-) [cytosol] + (+)-alpha-tocopherol [cytosol] + H2O [cytosol] → ADP(3-) [cytosol] + (+)-alpha-tocopherol [extracellular space] + H+ [cytosol] + phosphate [cytosol] | several | - | - | -
transport of vit K into lymph | phylloquinone [cytosol] → phylloquinone [extracellular space] | several | - | - | -
Homoserine deaminase | L-homoserine → 2-Oxobutanoate + Ammonium | cytosol | 4.4.1.1 | - | -
PGAM1 PhosHydro | H2O + Phosphoenolpyruvate → phosphate + pyruvate | cytosol | 3.1.3.60 | - | -
phosphate mitochondrial transport via proton symport | 2 H+ [cytosol] + phosphate [cytosol] → 2 H+ [mitochondria] + phosphate [mitochondria] | several | - | - | -
gthox export | Oxidized glutathione [cytosol] ⇌ Oxidized glutathione [extracellular space] | several | - | - | -
peplys synthesis | L-lysinium(1+) → Peptidyl-L-lysine | nucleus | - | - | -
fatty acid activation(C15)x | ATP(4-) + CoA + pristanate → AMP(2-) + Diphosphate(3-) + Pristanoyl-CoA; 2,6,10,14-tetramethylpentadecanoyl-CoA | peroxisome | - | - | -
release of nicotinate at the basolateral surface | Nicotinate; 3-pyridinecarboxylate [cytosol] ⇌ Nicotinate; 3-pyridinecarboxylate [extracellular space] | several | - | - | -
Transport of Nicotinate | H+ [extracellular space] + Nicotinate; 3-pyridinecarboxylate [extracellular space] → H+ [cytosol] + Nicotinate; 3-pyridinecarboxylate [cytosol] | several | - | - | -
Boundary reactions, extracellular space, leaves the system: tetradecanoyl carnitine; 3-hydroxy butyryl carnitine; 3-hydroxydodecanoylcarnitine; 3-hydroxyhexadecanoylcarnitine; 3-hydroxy-tetradecanoyl carnitine; sebacoyl carnitine; decanedioyl carnitin; butyryl carnitine; tiglyl carnitine; (E)-2-methylbut-2-enoyl carnitin; octanoyl carnitine; isovaleryl carnitine.

Genes: 100759191, 100766757, 100757832

Subsystem: EXCHANGE